One subsystem of SGB_006 (petemeng/metagenomics-best-practices), a genome-scale metabolic model of an organism or community that the file does not name: 7 reactions and 5 genes.

1. ATP:sulfate adenylyltransferase, EC 2.7.7.4
   ATP + Sulfate <-> PPi + APS  (cytosol)
   Genes: SGB_006__k141_26974_2 and SGB_006__k141_26974_3
   KEGG R00529; MetaNetX MNXR104240

2. ATP:adenylylsulfate 3'-phosphotransferase, EC 2.7.1.25
   ATP + APS -> H+ + ADP + 3-phosphoadenylylsulfate  (cytosol)
   Genes: SGB_006__k141_11631_3
   KEGG R00509; MetaNetX MNXR95159

3. adenosine 3',5'-bisphosphate,sulfite:oxidized-thioredoxin oxidoreductase (3'-phosphoadenosine-5'-phosphosulfate -forming), EC 1.8.4.8
   3-phosphoadenylylsulfate + trdrd -> H+ + Adenosine 3-5-bisphosphate + Sulfite + trdox  (cytosol)
   Genes: SGB_006__k141_29280_7
   KEGG R02021; MetaNetX MNXR102376

4. sulphite reductase, EC 1.8.7.1
   6 H+ + Sulfite + 6 Reducedferredoxin -> 3 H2O + H2S + 6 Oxidizedferredoxin  (cytosol)
   Genes: SGB_006__k141_29280_6

5. phosphoadenylyl-sulfate reductase (glutaredoxin), EC 1.8.4.8
   3-phosphoadenylylsulfate + glutaredoxin (reduced) -> H+ + Adenosine 3-5-bisphosphate + Sulfite + glutaredoxin (oxidized)  (cytosol)
   Genes: SGB_006__k141_29280_7

6. ATP:selenate adenylyltransferase, EC 2.7.7.4
   ATP + Selenate -> PPi + H+ + Adenylylselenate  (cytosol)
   Genes: SGB_006__k141_26974_2 and SGB_006__k141_26974_3
   KEGG R04929; MetaNetX MNXR109227

7. ATP:adenylylsulfate 3'-phosphotransferase, EC 2.7.1.25
   ATP + Adenylylselenate -> H+ + ADP + 3'-Phosphoadenylylselenate  (cytosol)
   Genes: SGB_006__k141_11631_3
   KEGG R04928; MetaNetX MNXR109226

Subsystem: PWY1ZNC-1